SRR9220156.asm1 (Gibbons-Lab/2021_microbiome_course_data): Channel-type facilitator
Organism: an organism or community that the file does not name
3 reactions and 10 genes.
The model file names no subsystems; reactions are grouped by the subsystem or pathway that their identifiers have in BiGG, VMH, KEGG or MetaCyc, so a group may be only a fragment of its pathway.

1. Potassium transport out via proton antiport (Kt3r)
   H+ [extracellular space] + Potassium [cytosol] -> H+ [cytosol] + Potassium [extracellular space]
   Genes: k141_110_90
   Rhea 29467, 29468; MetaNetX MNXR100939

2. Nitrite transport, extracellular (NARK)
   Nitrite [cytosol] <-> Nitrite [extracellular space]
   Genes: k141_110_42 or k141_110_61 or k141_211_30 or k141_43_12 or k141_51_5
   Rhea 28983, 28984; MetaNetX MNXR101912

3. Cation Diffusion Facilitator (Cdf) Tcdb:2.A.4.2.3 (r2465_1)
   Zinc [extracellular space] -> Zinc [cytosol]
   Genes: k141_123_50 or k141_150_12 or k141_53_34 or k141_9_16